Coprococcus_catus_GD_7_kbase_refined (hzauzqy/Exogenous-Nutrients): Beta-alanine metabolism
Organism: Pseudocoprococcus catus
3 reactions and 1 gene.

- 4-Aminobutanal + H2O + NAD+ -> 4-Aminobutanoate + 2 H+ + NADH in the cytosol. Aminobutyraldehyde Dehydrogenase (EC 1.2.1.-, 1.2.1.19, 1.2.1.3), encoded by Coprococcus_catus_GD7.fna_assembly.RAST.CDS.3246.
- 4-Aminobutanal + H2O + NADP+ <-> 4-Aminobutanoate + 2 H+ + NADPH in the cytosol. 4-Aminobutyraldehyde:nad[c]+ oxidoreductase, encoded by Coprococcus_catus_GD7.fna_assembly.RAST.CDS.3246.
- beta-Aminopropion aldehyde + H2O + NAD+ -> beta-alanine + 2 H+ + NADH in the cytosol. Beta-Aminopropion Aldehyde:NAD+ Oxidoreductase, encoded by Coprococcus_catus_GD7.fna_assembly.RAST.CDS.3246.